pyruvate fermentation to propanoate I in an organism or community that the file does not name
Subsystem of Rpom_0 (C-CoMP-STC/rpom-fba), a genome-scale metabolic model of an organism or community that the file does not name. It holds 4 reactions and 5 genes.
The model file names no subsystems; reactions are grouped by the subsystem or pathway that their identifiers have in BiGG, VMH, KEGG or MetaCyc, so a group may be only a fragment of its pathway.

- (R)-methylmalonyl-CoA <=> (S)-methylmalonyl-CoA in the cytosol. (R)-2-Methyl-3-oxopropanoyl-CoA 2-epimerase (EC 5.1.99.1), encoded by x(126).
- (S)-methylmalonyl-CoA + pyruvate => oxaloacetate + propanoyl-CoA in the cytosol. (S)-2-Methyl-3-oxopropanoyl-CoA:pyruvate carboxyltransferase (EC 2.1.3.1), encoded by x(642).
- propanoyl-CoA + succinate => propanoate + succinyl-CoA in the cytosol. Propanoyl-CoA: succinate CoA-transferase (EC 2.8.3.-), no gene assigned.
- (R)-methylmalonyl-CoA <=> succinyl-CoA in the cytosol. (R)-2-Methyl-3-oxopropanoyl-CoA CoA-carbonylmutase (EC 5.4.99.2), encoded by x(1048) or x(391).

Genes: x, 642, 126, 1048, 391